Pathway: Metabolic pathways - Brenneria izadpanahii (part 4 of 9)
KEGG pathway biz01100
Organism: Brenneria izadpanahii (Prokaryotes > Bacteria > Enterobacteria > Brenneria)
The steps and any description are KEGG's general ones. This genome's genes are matched to them by orthology.

Pyrimidine ribonucleotide biosynthesis, UMP => UDP/UTP,CDP/CTP (module M00052, complete in this genome)
4. CTP <=> CDP. ATP + CDP <=> ADP + CTP (R00570, EC 2.7.4.6). Catalysed by nucleoside-diphosphate kinase: ndk.

Glucuronate degradation, glucuronate => pyruvate + glyceraldehyde-3P (module M00061, complete in this genome)
1. D-Glucuronate <=> D-Fructuronate (R01482, EC 5.3.1.12). Catalysed by glucuronate isomerase: uxaC (HC231_20705).
2. D-Fructuronate <=> D-Mannonate. D-Mannonate + NAD+ <=> D-Fructuronate + NADH + H+ (R02454, EC 1.1.1.57). Catalysed by fructuronate reductase: HC231_17685, HC231_18870.
3. D-Mannonate <=> 2-Dehydro-3-deoxy-D-gluconate. D-Mannonate <=> 2-Dehydro-3-deoxy-D-gluconate + H2O (R05606, EC 4.2.1.8). Catalysed by mannonate dehydratase: uxuA (HC231_17680); mannonate dehydratase: HC231_18885.
4. 2-Dehydro-3-deoxy-D-gluconate <=> 2-Dehydro-3-deoxy-6-phospho-D-gluconate. ATP + 2-Dehydro-3-deoxy-D-gluconate <=> ADP + 2-Dehydro-3-deoxy-6-phospho-D-gluconate (R01541, EC 2.7.1.45). Catalysed by 2-dehydro-3-deoxygluconokinase: HC231_22865.
5. 2-Dehydro-3-deoxy-6-phospho-D-gluconate <=> Pyruvate + D-Glyceraldehyde 3-phosphate. 2-Dehydro-3-deoxy-6-phospho-D-gluconate <=> D-Glyceraldehyde 3-phosphate + Pyruvate (R05605, EC 4.1.2.14). Catalysed by 2-dehydro-3-deoxyphosphogluconate aldolase / (4S)-4-hydroxy-2-oxoglutarate aldolase: HC231_09675.

ADP-LDmanHep biosynthesis, sedoheptulose-7P => ADP-LDmanHep (module M00064, complete in this genome)
1. Sedoheptulose 7-phosphate <=> D-glycero-beta-D-manno-Heptose 7-phosphate (R05645, EC 5.3.1.28). Catalysed by D-sedoheptulose 7-phosphate isomerase: lpcA (HC231_04980).
2. D-glycero-beta-D-manno-Heptose 7-phosphate <=> D-glycero-beta-D-manno-Heptose 1,7-bisphosphate. ATP + D-glycero-beta-D-manno-Heptose 7-phosphate <=> ADP + D-glycero-beta-D-manno-Heptose 1,7-bisphosphate (R05646, EC 2.7.1.167). Catalysed by D-beta-D-heptose 7-phosphate kinase / D-beta-D-heptose 1-phosphate adenosyltransferase: hldE (HC231_04430).
3. D-glycero-beta-D-manno-Heptose 1,7-bisphosphate <=> D-glycero-beta-D-manno-Heptose 1-phosphate. D-glycero-beta-D-manno-Heptose 1,7-bisphosphate + H2O <=> D-glycero-beta-D-manno-Heptose 1-phosphate + Orthophosphate (R05647, EC 3.1.3.82). Catalysed by D-glycero-D-manno-heptose 1,7-bisphosphate phosphatase: gmhB (HC231_04695).
4. D-glycero-beta-D-manno-Heptose 1-phosphate <=> ADP-D-glycero-beta-D-manno-heptose. ATP + D-glycero-beta-D-manno-Heptose 1-phosphate <=> Diphosphate + ADP-D-glycero-beta-D-manno-heptose (R05644, EC 2.7.7.70). Catalysed by D-beta-D-heptose 7-phosphate kinase / D-beta-D-heptose 1-phosphate adenosyltransferase: hldE.
5. ADP-D-glycero-beta-D-manno-heptose <=> ADP-L-glycero-beta-D-manno-heptose (R05176, EC 5.1.3.20). Catalysed by ADP-L-glycero-D-manno-heptose 6-epimerase: rfaD (HC231_00950).

Pentose phosphate pathway, oxidative phase, glucose-6P => ribulose-5P (module M00006, complete in this genome)
1. beta-D-Glucose 6-phosphate <=> D-Glucono-1,5-lactone 6-phosphate. beta-D-Glucose 6-phosphate + NADP+ <=> D-Glucono-1,5-lactone 6-phosphate + NADPH + H+ (R02736, EC 1.1.1.363, 1.1.1.49). Catalysed by glucose-6-phosphate 1-dehydrogenase: zwf (HC231_09670). Alternatively: beta-D-Glucose 6-phosphate + NAD+ <=> D-Glucono-1,5-lactone 6-phosphate + NADH + H+ (R10907, EC 1.1.1.363). Catalysed by glucose-6-phosphate 1-dehydrogenase: zwf.
2. D-Glucono-1,5-lactone 6-phosphate <=> 6-Phospho-D-gluconate. D-Glucono-1,5-lactone 6-phosphate + H2O <=> 6-Phospho-D-gluconate (R02035, EC 3.1.1.31). Catalysed by 6-phosphogluconolactonase: pgl (HC231_16330).
3. 6-Phospho-D-gluconate <=> D-Ribulose 5-phosphate. 6-Phospho-D-gluconate + NADP+ <=> D-Ribulose 5-phosphate + CO2 + NADPH + H+ (R01528, EC 1.1.1.44). Catalysed by 6-phosphogluconate dehydrogenase: gndA (HC231_16145). Alternatively: 6-Phospho-D-gluconate + NAD+ <=> D-Ribulose 5-phosphate + CO2 + NADH + H+ (R10221, EC 1.1.1.343). Catalysed by 6-phosphogluconate dehydrogenase: gndA.

NAD biosynthesis, aspartate => quinolinate => NAD (module M00115, complete in this genome)
1. L-Aspartate <=> Iminoaspartate. L-Aspartate + Oxygen <=> Iminoaspartate + Hydrogen peroxide (R00481, EC 1.4.3.16). Catalysed by L-aspartate oxidase: nadB (HC231_05700).
2. Iminoaspartate <=> Quinolinate. Quinolinate + 2 H2O + Orthophosphate <=> Iminoaspartate + Glycerone phosphate (R04292, EC 2.5.1.72). Catalysed by quinolinate synthase: nadA (HC231_16425).
3. Quinolinate <=> Nicotinate D-ribonucleotide. Nicotinate D-ribonucleotide + Diphosphate + CO2 <=> Quinolinate + 5-Phospho-alpha-D-ribose 1-diphosphate (R03348, EC 2.4.2.19). Catalysed by nicotinate-nucleotide pyrophosphorylase (carboxylating): nadC (HC231_03710).
4. Nicotinate D-ribonucleotide <=> Deamino-NAD+. ATP + Nicotinate D-ribonucleotide <=> Diphosphate + Deamino-NAD+ (R03005, EC 2.7.7.1, 2.7.7.18). Catalysed by nicotinate-nucleotide adenylyltransferase: nadD (HC231_16800); HTH-type transcriptional regulator, transcriptional repressor of NAD biosynthesis genes: nadR (HC231_21090).
5. Deamino-NAD+ <=> NAD+. ATP + Deamino-NAD+ + Ammonia <=> AMP + Diphosphate + NAD+ (R00189, EC 6.3.1.5). Catalysed by NAD+ synthase: nadE (HC231_10235).

Pantothenate biosynthesis, valine/L-aspartate => pantothenate (module M00119, complete in this genome)
1. L-Valine <=> 3-Methyl-2-oxobutanoic acid. Reaction R01214 (HC231_01195), as in step 5 of module M00019.
2. 3-Methyl-2-oxobutanoic acid <=> 2-Dehydropantoate. 5,10-Methylenetetrahydrofolate + 3-Methyl-2-oxobutanoic acid + H2O <=> Tetrahydrofolate + 2-Dehydropantoate (R01226, EC 2.1.2.11). Catalysed by 3-methyl-2-oxobutanoate hydroxymethyltransferase: panB (HC231_05480).
3. 2-Dehydropantoate <=> (R)-Pantoate. (R)-Pantoate + NADP+ <=> 2-Dehydropantoate + NADPH + H+ (R02472, EC 1.1.1.169). Catalysed by 2-dehydropantoate 2-reductase: HC231_02700, HC231_11845, panE (HC231_17500).
4. New starting compound: L-Aspartate <=> beta-Alanine. L-Aspartate <=> beta-Alanine + CO2 (R00489, EC 4.1.1.11). Catalysed by aspartate 1-decarboxylase: panD (HC231_05470).
5. (R)-Pantoate + beta-Alanine <=> Pantothenate. ATP + (R)-Pantoate + beta-Alanine <=> AMP + Diphosphate + Pantothenate (R02473, EC 6.3.2.1). Catalysed by pantoate--beta-alanine ligase: panC (HC231_05475).

Coenzyme A biosynthesis, pantothenate => CoA (module M00120, complete in this genome)
1. Pantothenate <=> D-4'-Phosphopantothenate. ATP + Pantothenate <=> ADP + D-4'-Phosphopantothenate (R03018, EC 2.7.1.33). Catalysed by type I pantothenate kinase: coaA (HC231_22450).
2. D-4'-Phosphopantothenate <=> (R)-4'-Phosphopantothenoyl-L-cysteine. CTP + D-4'-Phosphopantothenate + L-Cysteine <=> CMP + Diphosphate + (R)-4'-Phosphopantothenoyl-L-cysteine (R04231, EC 6.3.2.5). Catalysed by phosphopantothenoylcysteine decarboxylase / phosphopantothenate---cysteine ligase: coaBC (HC231_00845).
3. (R)-4'-Phosphopantothenoyl-L-cysteine <=> Pantetheine 4'-phosphate. (R)-4'-Phosphopantothenoyl-L-cysteine <=> Pantetheine 4'-phosphate + CO2 (R03269, EC 4.1.1.36). Catalysed by phosphopantothenoylcysteine decarboxylase / phosphopantothenate---cysteine ligase: coaBC.
4. Pantetheine 4'-phosphate <=> Dephospho-CoA. ATP + Pantetheine 4'-phosphate <=> Diphosphate + Dephospho-CoA (R03035, EC 2.7.7.3). Catalysed by pantetheine-phosphate adenylyltransferase: coaD (HC231_00885).
5. Dephospho-CoA <=> CoA. ATP + Dephospho-CoA <=> ADP + CoA (R00130, EC 2.7.1.24). Catalysed by dephospho-CoA kinase: coaE (HC231_03680).

Biotin biosynthesis, pimeloyl-ACP/CoA => biotin (module M00123, complete in this genome)
1. Pimeloyl-[acyl-carrier protein] <=> 8-Amino-7-oxononanoate. Pimeloyl-[acyl-carrier protein] + L-Alanine <=> 8-Amino-7-oxononanoate + Acyl-carrier protein + CO2 (R10124, EC 2.3.1.47). Catalysed by 8-amino-7-oxononanoate synthase: bioF (HC231_14305).
2. New starting compound: Pimeloyl-CoA <=> 8-Amino-7-oxononanoate. Pimeloyl-CoA + L-Alanine <=> 8-Amino-7-oxononanoate + CoA + CO2 (R03210, EC 2.3.1.47). Catalysed by 8-amino-7-oxononanoate synthase: bioF.
3. 8-Amino-7-oxononanoate <=> 7,8-Diaminononanoate. S-Adenosyl-L-methionine + 8-Amino-7-oxononanoate <=> S-Adenosyl-4-methylthio-2-oxobutanoate + 7,8-Diaminononanoate (R03231, EC 2.6.1.62). Catalysed by adenosylmethionine---8-amino-7-oxononanoate aminotransferase: bioA (HC231_14315).
4. 7,8-Diaminononanoate <=> Dethiobiotin. ATP + 7,8-Diaminononanoate + CO2 <=> ADP + Orthophosphate + Dethiobiotin (R03182, EC 6.3.3.3). Catalysed by dethiobiotin synthetase: bioD (HC231_10990), bioD (HC231_14295).
5. Dethiobiotin <=> Biotin. Dethiobiotin + Sulfur donor + 2 S-Adenosyl-L-methionine + 2 e- + 2 H+ <=> Biotin + 2 L-Methionine + 2 5'-Deoxyadenosine (R01078, EC 2.8.1.6). Catalysed by biotin synthase: bioB (HC231_14310).

Ascorbate degradation, ascorbate => D-xylulose-5P (module M00550, complete in this genome)
1. Ascorbate <=> L-Ascorbate 6-phosphate. Protein N(pi)-phospho-L-histidine + Ascorbate <=> Protein histidine + L-Ascorbate 6-phosphate (R07671, EC 2.7.1.194). Catalysed by ascorbate PTS system EIIA or EIIAB component: ulaC (HC231_01740), HC231_15305; ascorbate PTS system EIIB component: ulaB (HC231_01745); ascorbate PTS system EIIC component: ulaA (HC231_01750).
2. L-Ascorbate 6-phosphate <=> 3-Dehydro-L-gulonate 6-phosphate. L-Ascorbate 6-phosphate + H2O <=> 3-Dehydro-L-gulonate 6-phosphate (R07677, EC 3.1.1.-). Catalysed by L-ascorbate 6-phosphate lactonase: ulaG (HC231_01755).
3. 3-Dehydro-L-gulonate 6-phosphate <=> L-Xylulose 5-phosphate. 3-Dehydro-L-gulonate 6-phosphate + H+ <=> L-Xylulose 5-phosphate + CO2 (R07125, EC 4.1.1.85). Catalysed by 3-dehydro-L-gulonate-6-phosphate decarboxylase: HC231_01735.
4. L-Xylulose 5-phosphate <=> L-Ribulose 5-phosphate. L-Ribulose 5-phosphate <=> L-Xylulose 5-phosphate (R03244, EC 5.1.3.22). Catalysed by L-ribulose-5-phosphate 3-epimerase: HC231_01730.
5. L-Ribulose 5-phosphate <=> D-Xylulose 5-phosphate (R05850, EC 5.1.3.4). Catalysed by L-ribulose-5-phosphate 4-epimerase: HC231_01725, araD (HC231_12025).

Galacturonate degradation, bacteria, galacturonate => pyruvate + glyceraldehyde-3P (module M00631, complete in this genome)
1. D-Galacturonate <=> D-Tagaturonate (R01983, EC 5.3.1.12). Catalysed by glucuronate isomerase: uxaC.
2. D-Tagaturonate <=> D-Altronate. D-Altronate + NAD+ <=> D-Tagaturonate + NADH + H+ (R02555, EC 1.1.1.58). Catalysed by tagaturonate reductase: HC231_20700.
3. D-Altronate <=> 2-Dehydro-3-deoxy-D-gluconate. D-Altronate <=> 2-Dehydro-3-deoxy-D-gluconate + H2O (R01540, EC 4.2.1.7). Catalysed by altronate hydrolase: HC231_20695.
4. 2-Dehydro-3-deoxy-D-gluconate <=> 2-Dehydro-3-deoxy-6-phospho-D-gluconate. Reaction R01541 (HC231_22865), as in step 4 of module M00061.
5. 2-Dehydro-3-deoxy-6-phospho-D-gluconate <=> Pyruvate + D-Glyceraldehyde 3-phosphate. Reaction R05605 (HC231_09675), as in step 5 of module M00061.

Molybdenum cofactor biosynthesis, GTP => molybdenum cofactor (module M00880, complete in this genome)
1. GTP <=> (8S)-3',8-Cyclo-7,8-dihydroguanosine 5'-triphosphate. GTP + S-Adenosyl-L-methionine + Reduced acceptor <=> (8S)-3',8-Cyclo-7,8-dihydroguanosine 5'-triphosphate + 5'-Deoxyadenosine + L-Methionine + Acceptor (R09394, EC 4.1.99.22). Catalysed by GTP 3',8-cyclase: moaA (HC231_14200).
2. (8S)-3',8-Cyclo-7,8-dihydroguanosine 5'-triphosphate <=> Precursor Z. (8S)-3',8-Cyclo-7,8-dihydroguanosine 5'-triphosphate + H2O <=> Precursor Z + Diphosphate (R11372, EC 4.6.1.17). Catalysed by cyclic pyranopterin monophosphate synthase: moaC (HC231_14190).
3. Precursor Z <=> Molybdopterin. Precursor Z + 2 Thiocarboxy-[sulfur-carrier protein] <=> Molybdopterin + 2 Sulfur-carrier protein (R09395, EC 2.8.1.12). Catalysed by molybdopterin synthase catalytic subunit: moaE (HC231_14180).
4. Molybdopterin <=> Adenylated molybdopterin. ATP + Molybdopterin <=> Diphosphate + Adenylated molybdopterin (R09726, EC 2.7.7.75). Catalysed by molybdopterin adenylyltransferase: moaB (HC231_14195); molybdopterin adenylyltransferase: mog (HC231_03225).
5. Adenylated molybdopterin <=> Molybdoenzyme molybdenum cofactor. Adenylated molybdopterin + Molybdate <=> Molybdoenzyme molybdenum cofactor + AMP + H2O (R09735, EC 2.10.1.1). Catalysed by molybdopterin molybdotransferase: moeA (HC231_14395).

Adenine ribonucleotide biosynthesis, IMP => ADP,ATP (module M00049, complete in this genome)
1. IMP <=> N6-(1,2-Dicarboxyethyl)-AMP. GTP + IMP + L-Aspartate <=> GDP + Orthophosphate + N6-(1,2-Dicarboxyethyl)-AMP (R01135, EC 6.3.4.4). Catalysed by adenylosuccinate synthase: HC231_03010.
2. N6-(1,2-Dicarboxyethyl)-AMP <=> AMP. N6-(1,2-Dicarboxyethyl)-AMP <=> Fumarate + AMP (R01083, EC 4.3.2.2). Catalysed by adenylosuccinate lyase: HC231_04140, purB.
3. AMP <=> ADP. ATP + AMP <=> 2 ADP (R00127, EC 2.7.4.3). Catalysed by adenylate kinase: adk (HC231_17285).
4. ADP <=> ATP. ATP + NDP <=> ADP + Nucleoside triphosphate (R00331, EC 2.7.4.6). Catalysed by nucleoside-diphosphate kinase: ndk.

Polyamine biosynthesis, arginine => agmatine => putrescine => spermidine (module M00133, complete in this genome)
1. L-Arginine <=> Agmatine. L-Arginine <=> Agmatine + CO2 (R00566, EC 4.1.1.19). Catalysed by arginine decarboxylase: speA (HC231_03060).
2. Agmatine <=> Putrescine. Agmatine + H2O <=> Putrescine + Urea (R01157, EC 3.5.3.11). Catalysed by agmatinase: speB (HC231_01620).
3. New starting compound: S-Adenosyl-L-methionine <=> S-Adenosylmethioninamine. Reaction R00178 (speD), as in step 2 of module M00034.
4. S-Adenosylmethioninamine + Putrescine <=> Spermidine. Reaction R01920 (speE), as in step 3 of module M00034.

CMP-KDO biosynthesis, ribulose-5P => CMP-KDO (module M00063, complete in this genome)
1. D-Ribulose 5-phosphate <=> D-Arabinose 5-phosphate. D-Arabinose 5-phosphate <=> D-Ribulose 5-phosphate (R01530, EC 5.3.1.13). Catalysed by arabinose-5-phosphate isomerase: kdsD (HC231_21955).
2. D-Arabinose 5-phosphate <=> 3-Deoxy-D-manno-octulosonate 8-phosphate. 3-Deoxy-D-manno-octulosonate 8-phosphate + Orthophosphate <=> Phosphoenolpyruvate + D-Arabinose 5-phosphate + H2O (R03254, EC 2.5.1.55). Catalysed by 2-dehydro-3-deoxyphosphooctonate aldolase (KDO 8-P synthase): kdsA (HC231_11130).
3. 3-Deoxy-D-manno-octulosonate 8-phosphate <=> 3-Deoxy-D-manno-octulosonate. 3-Deoxy-D-manno-octulosonate 8-phosphate + H2O <=> 3-Deoxy-D-manno-octulosonate + Orthophosphate (R03350, EC 3.1.3.45). Catalysed by 3-deoxy-D-manno-octulosonate 8-phosphate phosphatase (KDO 8-P phosphatase): kdsC (HC231_21960).
4. 3-Deoxy-D-manno-octulosonate <=> CMP-3-deoxy-D-manno-octulosonate. CTP + 3-Deoxy-D-manno-octulosonate <=> Diphosphate + CMP-3-deoxy-D-manno-octulosonate (R03351, EC 2.7.7.38). Catalysed by 3-deoxy-manno-octulosonate cytidylyltransferase (CMP-KDO synthetase): kdsB (HC231_09385).

Assimilatory sulfate reduction, sulfate => H2S (module M00176, complete in this genome)
1. Sulfate <=> Adenylyl sulfate. ATP + Sulfate <=> Diphosphate + Adenylyl sulfate (R00529, EC 2.7.7.4). Catalysed by sulfate adenylyltransferase subunit 1: cysN (HC231_04600); sulfate adenylyltransferase subunit 2: cysD (HC231_04595).
2. Adenylyl sulfate <=> 3'-Phosphoadenylyl sulfate. ATP + Adenylyl sulfate <=> ADP + 3'-Phosphoadenylyl sulfate (R00509, EC 2.7.1.25). Catalysed by adenylylsulfate kinase: cysC (HC231_04605).
3. 3'-Phosphoadenylyl sulfate <=> Sulfite. Thioredoxin + 3'-Phosphoadenylyl sulfate <=> Thioredoxin disulfide + Sulfite + Adenosine 3',5'-bisphosphate (R02021, EC 1.8.4.8). Catalysed by phosphoadenosine phosphosulfate reductase: HC231_04585.
4. Sulfite <=> Hydrogen sulfide. Hydrogen sulfide + 3 NADP+ + 3 H2O <=> Sulfite + 3 NADPH + 3 H+ (R00858, EC 1.8.1.2). Catalysed by sulfite reductase (NADPH) flavoprotein alpha-component: cysJ (HC231_04575); sulfite reductase (NADPH) hemoprotein beta-component: cysI (HC231_04580).

Glycine cleavage system (module M00621, complete in this genome)
1. Glycine + Lipoylprotein <=> [Protein]-S8-aminomethyldihydrolipoyllysine + CO2 (R03425, EC 1.4.4.2). Catalysed by glycine cleavage system P protein (glycine dehydrogenase): gcvP (HC231_19975).
2. [Protein]-S8-aminomethyldihydrolipoyllysine + Tetrahydrofolate <=> Dihydrolipoylprotein + 5,10-Methylenetetrahydrofolate + Ammonia (R04125, EC 2.1.2.10). Catalysed by glycine cleavage system T protein (aminomethyltransferase): gcvT (HC231_19985).
3. Dihydrolipoylprotein <=> Lipoylprotein. Dihydrolipoylprotein + NAD+ <=> Lipoylprotein + NADH + H+ (R03815, EC 1.8.1.4). Catalysed by dihydrolipoyl dehydrogenase: lpdA.
4. From the substrate of step 2: Glycine + Tetrahydrofolate <=> Ammonia + 5,10-Methylenetetrahydrofolate. Glycine + Tetrahydrofolate + NAD+ <=> 5,10-Methylenetetrahydrofolate + Ammonia + CO2 + NADH + H+ (R01221, EC 1.4.1.27). Catalysed by glycine cleavage system P protein (glycine dehydrogenase): gcvP; dihydrolipoyl dehydrogenase: lpdA; glycine cleavage system T protein (aminomethyltransferase): gcvT; glycine cleavage system H protein: gcvH (HC231_19980).

Galactose degradation, Leloir pathway, galactose => alpha-D-glucose-1P (module M00632, complete in this genome)
1. D-Galactose <=> alpha-D-Galactose (R10619, EC 5.1.3.3). Catalysed by aldose 1-epimerase: galM (HC231_16375).
2. alpha-D-Galactose <=> alpha-D-Galactose 1-phosphate. ATP + alpha-D-Galactose <=> ADP + alpha-D-Galactose 1-phosphate (R01092, EC 2.7.1.6). Catalysed by galactokinase: galK (HC231_06640).
3. alpha-D-Galactose 1-phosphate + UDP-glucose <=> UDP-alpha-D-galactose + D-Glucose 1-phosphate. UDP-glucose + alpha-D-Galactose 1-phosphate <=> D-Glucose 1-phosphate + UDP-alpha-D-galactose (R00955, EC 2.7.7.12). Catalysed by UDPglucose--hexose-1-phosphate uridylyltransferase: galT (HC231_06635).
4. UDP-alpha-D-galactose <=> UDP-glucose. UDP-glucose <=> UDP-alpha-D-galactose (R00291, EC 5.1.3.2). Catalysed by UDP-glucose 4-epimerase: galE (HC231_16370).

Leucine biosynthesis, 2-oxoisovalerate => 2-oxoisocaproate (module M00432, complete in this genome)
1. 3-Methyl-2-oxobutanoic acid + Acetyl-CoA <=> alpha-Isopropylmalate. alpha-Isopropylmalate + CoA <=> Acetyl-CoA + 3-Methyl-2-oxobutanoic acid + H2O (R01213, EC 2.3.3.13). Catalysed by 2-isopropylmalate synthase: leuA (HC231_03530).
2. alpha-Isopropylmalate => (2R,3S)-3-Isopropylmalate. alpha-Isopropylmalate <=> 2-Isopropylmaleate + H2O (R03968, EC 4.2.1.33). Catalysed by 3-isopropylmalate/(R)-2-methylmalate dehydratase large subunit: leuC (HC231_03520); 3-isopropylmalate/(R)-2-methylmalate dehydratase small subunit: leuD (HC231_03515). Then: (2R,3S)-3-Isopropylmalate <=> 2-Isopropylmaleate + H2O (R04001, EC 4.2.1.33). Catalysed by 3-isopropylmalate/(R)-2-methylmalate dehydratase large subunit: leuC; 3-isopropylmalate/(R)-2-methylmalate dehydratase small subunit: leuD.
3. (2R,3S)-3-Isopropylmalate <=> 4-Methyl-2-oxopentanoate. (2R,3S)-3-Isopropylmalate + NAD+ <=> (2S)-2-Isopropyl-3-oxosuccinate + NADH + H+ (R04426, EC 1.1.1.85). Catalysed by 3-isopropylmalate dehydrogenase: leuB (HC231_03525). Then: 4-Methyl-2-oxopentanoate + CO2 <=> (2S)-2-Isopropyl-3-oxosuccinate (R01652). Non-enzymatic.

Fatty acid biosynthesis, initiation (module M00082, complete in this genome)
1. Acetyl-CoA <=> Malonyl-CoA. ATP + Acetyl-CoA + HCO3- <=> ADP + Orthophosphate + Malonyl-CoA (R00742, EC 6.4.1.2). Catalysed by acetyl-CoA carboxylase, biotin carboxylase subunit: HC231_17205, accC (HC231_22085); acetyl-CoA carboxylase carboxyl transferase subunit alpha: accA (HC231_17835); acetyl-CoA carboxylase carboxyl transferase subunit beta: accD (HC231_07095); acetyl-CoA carboxylase biotin carboxyl carrier protein: HC231_17200, accB (HC231_22080).
2. Malonyl-CoA <=> Malonyl-[acyl-carrier protein]. Malonyl-CoA + Acyl-carrier protein <=> CoA + Malonyl-[acyl-carrier protein] (R01626, EC 2.3.1.39). Catalysed by [acyl-carrier-protein] S-malonyltransferase: fabD (HC231_13515).
3. From the substrate of step 1: Acetyl-CoA <=> Acetyl-[acyl-carrier protein]. Reaction R01624. No gene is listed for this step.
4. Acetyl-[acyl-carrier protein] + Malonyl-[acyl-carrier protein] <=> Acetoacetyl-[acp]. Reaction R04355 (fabB, fabF), as in step 1 of module M00083.
- Alternative to steps 3-4: Acetyl-CoA + Malonyl-[acyl-carrier protein] <=> Acetoacetyl-[acp]. Acetyl-CoA + Malonyl-[acyl-carrier protein] <=> Acetoacetyl-[acp] + CoA + CO2 (R10707, EC 2.3.1.180). Catalysed by 3-oxoacyl-[acyl-carrier-protein] synthase III: HC231_13520.

Pyruvate oxidation, pyruvate => acetyl-CoA (module M00307, complete in this genome)
1. Pyruvate + Thiamin diphosphate => 2-(alpha-Hydroxyethyl)thiamine diphosphate. Pyruvate + Thiamin diphosphate <=> 2-(alpha-Hydroxyethyl)thiamine diphosphate + CO2 (R00014, EC 1.2.4.1, 2.2.1.6). Catalysed by pyruvate dehydrogenase E1 component: aceE (HC231_03735); acetolactate synthase I/II/III large subunit: HC231_01185, ilvB, ilvI, HC231_18270, alsS; acetolactate synthase I/III small subunit: ilvN; acetolactate synthase II small subunit: ilvM.
2. 2-(alpha-Hydroxyethyl)thiamine diphosphate + Enzyme N6-(lipoyl)lysine <=> [Dihydrolipoyllysine-residue acetyltransferase] S-acetyldihydrolipoyllysine + Thiamin diphosphate (R03270, EC 1.2.4.1). Catalysed by pyruvate dehydrogenase E1 component: aceE.
3. [Dihydrolipoyllysine-residue acetyltransferase] S-acetyldihydrolipoyllysine => Acetyl-CoA + Enzyme N6-(dihydrolipoyl)lysine. Acetyl-CoA + Enzyme N6-(dihydrolipoyl)lysine <=> CoA + [Dihydrolipoyllysine-residue acetyltransferase] S-acetyldihydrolipoyllysine (R02569, EC 2.3.1.12). Catalysed by pyruvate dehydrogenase E2 component (dihydrolipoyllysine-residue acetyltransferase): aceF (HC231_03740).
- Alternative to steps 1-3: Pyruvate <=> Acetyl-CoA. Pyruvate + CoA + NAD+ <=> Acetyl-CoA + CO2 + NADH + H+ (R00209, EC 1.2.1.104). Catalysed by pyruvate dehydrogenase E1 component: aceE; dihydrolipoyl dehydrogenase: lpdA; pyruvate dehydrogenase E2 component (dihydrolipoyllysine-residue acetyltransferase): aceF. Alternatively: 2 Reduced ferredoxin + Acetyl-CoA + CO2 + 2 H+ <=> 2 Oxidized ferredoxin + Pyruvate + CoA (R01196, EC 1.2.7.1). Catalysed by pyruvate ferredoxin oxidoreductase alpha subunit: porA (HC231_15820); pyruvate ferredoxin oxidoreductase beta subunit: HC231_15815; pyruvate ferredoxin oxidoreductase delta subunit: HC231_15825; pyruvate ferredoxin oxidoreductase gamma subunit: HC231_15830; pyruvate-ferredoxin/flavodoxin oxidoreductase: nifJ (HC231_19325). Alternatively: Pyruvate + CoA + Oxidized flavodoxin <=> Acetyl-CoA + CO2 + Reduced flavodoxin (R10866, EC 1.2.8.1). Catalysed by pyruvate-ferredoxin/flavodoxin oxidoreductase: nifJ.
4. Enzyme N6-(dihydrolipoyl)lysine <=> Enzyme N6-(lipoyl)lysine. Reaction R07618 (lpdA), as in step 6 of module M00009.

dTDP-L-Rha biosynthesis, Glc-1P => dTDP-L-Rha (module M00793, complete in this genome)
1. D-Glucose 1-phosphate <=> dTDP-glucose. dTTP + D-Glucose 1-phosphate <=> Diphosphate + dTDP-glucose (R02328, EC 2.7.7.24). Catalysed by glucose-1-phosphate thymidylyltransferase: rfbA (HC231_16220).
2. dTDP-glucose <=> dTDP-4-oxo-6-deoxy-D-glucose. dTDP-glucose <=> dTDP-4-oxo-6-deoxy-D-glucose + H2O (R06513, EC 4.2.1.46). Catalysed by dTDP-glucose 4,6-dehydratase: rffG (HC231_01295), rffG (HC231_16225).
3. dTDP-4-oxo-6-deoxy-D-glucose <=> dTDP-4-dehydro-beta-L-rhamnose (R06514, EC 5.1.3.13). Catalysed by dTDP-4-dehydrorhamnose 3,5-epimerase: rfbC (HC231_16215).
4. dTDP-4-dehydro-beta-L-rhamnose <=> dTDP-L-rhamnose. dTDP-L-rhamnose + NADP+ <=> dTDP-4-dehydro-beta-L-rhamnose + NADPH + H+ (R02777, EC 1.1.1.133). Catalysed by dTDP-4-dehydrorhamnose reductase: rfbD (HC231_16210).

Glycogen biosynthesis, glucose-1P => glycogen/starch (module M00854, complete in this genome)
1. D-Glucose 1-phosphate <=> UDP-glucose. UTP + D-Glucose 1-phosphate <=> Diphosphate + UDP-glucose (R00289, EC 2.7.7.9). Catalysed by UTP--glucose-1-phosphate uridylyltransferase: galU (HC231_10670), HC231_16155.
2. UDP-glucose <=> Amylose. Reaction R00292. No gene is listed for this step.
3. From the substrate of step 1: D-Glucose 1-phosphate <=> ADP-glucose. ATP + D-Glucose 1-phosphate <=> Diphosphate + ADP-glucose (R00948, EC 2.7.7.27). Catalysed by glucose-1-phosphate adenylyltransferase: glgC (HC231_01705).
4. ADP-glucose <=> Amylose. ADP-glucose + Amylose <=> ADP + Amylose (R02421, EC 2.4.1.21). Catalysed by starch synthase: glgA (HC231_01710).
5. Amylose <=> Starch (R02110, EC 2.4.1.18). Catalysed by 1,4-alpha-glucan branching enzyme: glgB (HC231_01695).

Lipoic acid biosynthesis, plants and bacteria, octanoyl-ACP => dihydrolipoyl-E2/H (module M00881, complete in this genome)
1. Octanoyl-[acp] <=> [Lipoyl-carrier protein E2]-N6-octanoyl-L-lysine. Octanoyl-[acp] + Lipoyl-carrier protein E2 <=> [Lipoyl-carrier protein E2]-N6-octanoyl-L-lysine + Acyl-carrier protein (R12427, EC 2.3.1.181). Catalysed by lipoyl(octanoyl) transferase: lipB (HC231_16840).
2. [Lipoyl-carrier protein E2]-N6-octanoyl-L-lysine <=> Enzyme N6-(dihydrolipoyl)lysine. [Lipoyl-carrier protein E2]-N6-octanoyl-L-lysine + [Fe-S] cluster scaffold protein carrying a [4Fe-4S]2+ cluster + 2 S-Adenosyl-L-methionine + 2 Reduced [2Fe-2S] ferredoxin + 8 H+ <=> Enzyme N6-(dihydrolipoyl)lysine + [Fe-S] cluster scaffold protein + 2 Hydrogen sulfide + 4 Fe2+ + 2 L-Methionine + 2 5'-Deoxyadenosine + 2 Oxidized [2Fe-2S] ferredoxin (R12423, EC 2.8.1.8). Catalysed by lipoyl synthase: lipA (HC231_16845).
3. From the substrate of step 1: Octanoyl-[acp] <=> [Glycine cleavage system H]-N6-octanoyl-L-lysine. Octanoyl-[acp] + Glycine cleavage system H <=> [Glycine cleavage system H]-N6-octanoyl-L-lysine + Acyl-carrier protein (R12428, EC 2.3.1.181). Catalysed by lipoyl(octanoyl) transferase: lipB.
4. [Glycine cleavage system H]-N6-octanoyl-L-lysine <=> Dihydrolipoylprotein. [Glycine cleavage system H]-N6-octanoyl-L-lysine + [Fe-S] cluster scaffold protein carrying a [4Fe-4S]2+ cluster + 2 S-Adenosyl-L-methionine + 2 Reduced [2Fe-2S] ferredoxin + 8 H+ <=> Dihydrolipoylprotein + [Fe-S] cluster scaffold protein + 2 Hydrogen sulfide + 4 Fe2+ + 2 L-Methionine + 2 5'-Deoxyadenosine + 2 Oxidized [2Fe-2S] ferredoxin (R12424, EC 2.8.1.8). Catalysed by lipoyl synthase: lipA.

Thiamine salvage pathway, HMP/HET => TMP (module M00899, complete in this genome)
1. 5-(2-Hydroxyethyl)-4-methylthiazole <=> 4-Methyl-5-(2-phosphooxyethyl)thiazole. ATP + 5-(2-Hydroxyethyl)-4-methylthiazole <=> ADP + 4-Methyl-5-(2-phosphooxyethyl)thiazole (R04448, EC 2.7.1.50). Catalysed by hydroxyethylthiazole kinase: thiM (HC231_06520).
2. New starting compound: 4-Amino-5-hydroxymethyl-2-methylpyrimidine <=> 4-Amino-2-methyl-5-(phosphooxymethyl)pyrimidine. ATP + 4-Amino-5-hydroxymethyl-2-methylpyrimidine <=> ADP + 4-Amino-2-methyl-5-(phosphooxymethyl)pyrimidine (R03471, EC 2.7.1.49). Catalysed by hydroxymethylpyrimidine/phosphomethylpyrimidine kinase: thiD.
3. 4-Amino-2-methyl-5-(phosphooxymethyl)pyrimidine <=> 4-Amino-5-hydroxymethyl-2-methylpyrimidine diphosphate. Reaction R04509 (thiD), as in step 7 of module M00127.
4. 4-Amino-5-hydroxymethyl-2-methylpyrimidine diphosphate + 4-Methyl-5-(2-phosphooxyethyl)thiazole <=> Thiamin monophosphate. 4-Amino-5-hydroxymethyl-2-methylpyrimidine diphosphate + 4-Methyl-5-(2-phosphooxyethyl)thiazole <=> Diphosphate + Thiamin monophosphate (R03223, EC 2.5.1.3). Catalysed by thiamine-phosphate pyrophosphorylase: thiE.

dTDP-D-Fuc4NAc biosynthesis, Glc-1P => dTDP-D-Fuc4NAc (module M01025, complete in this genome)
1. D-Glucose 1-phosphate <=> dTDP-glucose. Reaction R02328 (rfbA), as in step 1 of module M00793.
2. dTDP-glucose <=> dTDP-4-oxo-6-deoxy-D-glucose. Reaction R06513 (rffG), as in step 2 of module M00793.
3. dTDP-4-oxo-6-deoxy-D-glucose <=> dTDP-4-amino-4,6-dideoxy-D-galactose. dTDP-4-amino-4,6-dideoxy-D-galactose + 2-Oxoglutarate <=> dTDP-4-oxo-6-deoxy-D-glucose + L-Glutamate (R04438, EC 2.6.1.59). Catalysed by dTDP-4-amino-4,6-dideoxygalactose transaminase: rffA (HC231_01305).
4. dTDP-4-amino-4,6-dideoxy-D-galactose <=> dTDP-4-acetamido-4,6-dideoxy-alpha-D-galactose. Acetyl-CoA + dTDP-4-amino-4,6-dideoxy-D-galactose <=> CoA + dTDP-4-acetamido-4,6-dideoxy-alpha-D-galactose (R10142, EC 2.3.1.210). Catalysed by dTDP-4-amino-4,6-dideoxy-D-galactose acyltransferase: rffC (HC231_01300).

Serine biosynthesis, glycerate-3P => serine (module M00020, complete in this genome)
1. 3-Phospho-D-glycerate <=> 3-Phosphonooxypyruvate. 3-Phospho-D-glycerate + NAD+ <=> 3-Phosphonooxypyruvate + NADH + H+ (R01513, EC 1.1.1.95). Catalysed by D-3-phosphoglycerate dehydrogenase / 2-oxoglutarate reductase: HC231_00140, serA (HC231_03135).
2. 3-Phosphonooxypyruvate <=> O-Phospho-L-serine. O-Phospho-L-serine + 2-Oxoglutarate <=> 3-Phosphonooxypyruvate + L-Glutamate (R04173, EC 2.6.1.52). Catalysed by phosphoserine aminotransferase: serC.
3. O-Phospho-L-serine <=> L-Serine. O-Phospho-L-serine + H2O <=> L-Serine + Orthophosphate (R00582, EC 3.1.3.3). Catalysed by phosphoserine phosphatase: serB (HC231_21080).

Phenylalanine biosynthesis, chorismate => phenylpyruvate => phenylalanine (module M00024, complete in this genome)
1. Chorismate <=> Prephenate (R01715, EC 5.4.99.5). Catalysed by chorismate mutase / prephenate dehydratase: pheA (HC231_05290); chorismate mutase / prephenate dehydrogenase: tyrA (HC231_05285).
2. Prephenate <=> Phenylpyruvate. Prephenate <=> Phenylpyruvate + H2O + CO2 (R01373, EC 4.2.1.51, 4.2.1.91). Catalysed by cyclohexadienyl dehydratase: HC231_03945; chorismate mutase / prephenate dehydratase: pheA.
3. Phenylpyruvate <=> L-Phenylalanine. L-Phenylalanine + 2-Oxoglutarate <=> Phenylpyruvate + L-Glutamate (R00694, EC 2.6.1.1, 2.6.1.57, 2.6.1.9). Catalysed by aspartate aminotransferase: HC231_13910, HC231_19035; aspartate aminotransferase: HC231_09440; histidinol-phosphate aminotransferase: hisC, HC231_14925; aromatic-amino-acid transaminase: HC231_03925.

Tyrosine biosynthesis, chorismate => HPP => tyrosine (module M00025, complete in this genome)
1. Chorismate <=> Prephenate. Reaction R01715 (pheA, tyrA), as in step 1 of module M00024.
2. Prephenate <=> 3-(4-Hydroxyphenyl)pyruvate. Prephenate + NAD+ <=> 3-(4-Hydroxyphenyl)pyruvate + CO2 + NADH + H+ (R01728, EC 1.3.1.12). Catalysed by chorismate mutase / prephenate dehydrogenase: tyrA.
3. 3-(4-Hydroxyphenyl)pyruvate <=> L-Tyrosine. L-Tyrosine + 2-Oxoglutarate <=> 3-(4-Hydroxyphenyl)pyruvate + L-Glutamate (R00734, EC 2.6.1.1, 2.6.1.57, 2.6.1.9). Catalysed by aspartate aminotransferase: HC231_13910, HC231_19035; aspartate aminotransferase: HC231_09440; histidinol-phosphate aminotransferase: hisC, HC231_14925; aromatic-amino-acid transaminase: HC231_03925.

Proline biosynthesis, glutamate => proline (module M00015, complete in this genome)
1. L-Glutamate <=> L-Glutamyl 5-phosphate. ATP + L-Glutamate <=> ADP + L-Glutamyl 5-phosphate (R00239, EC 2.7.2.11). Catalysed by glutamate 5-kinase: proB (HC231_05030).
2. L-Glutamyl 5-phosphate <=> L-Glutamate 5-semialdehyde. L-Glutamate 5-semialdehyde + Orthophosphate + NADP+ <=> L-Glutamyl 5-phosphate + NADPH + H+ (R03313, EC 1.2.1.41). Catalysed by glutamate-5-semialdehyde dehydrogenase: proA (HC231_05035).
3. L-Glutamate 5-semialdehyde <=> (S)-1-Pyrroline-5-carboxylate. L-Glutamate 5-semialdehyde <=> (S)-1-Pyrroline-5-carboxylate + H2O (R03314). Non-enzymatic.
4. (S)-1-Pyrroline-5-carboxylate <=> L-Proline. L-Proline + NADP+ <=> (S)-1-Pyrroline-5-carboxylate + NADPH + H+ (R01251, EC 1.5.1.2). Catalysed by pyrroline-5-carboxylate reductase: HC231_04090, HC231_18790.

Phosphatidylethanolamine (PE) biosynthesis, PA => PS => PE (module M00093, complete in this genome)
1. Phosphatidate <=> CDP-diacylglycerol. CTP + Phosphatidate <=> Diphosphate + CDP-diacylglycerol (R01799, EC 2.7.7.41). Catalysed by phosphatidate cytidylyltransferase: HC231_06310, cdsA (HC231_17885).
2. CDP-diacylglycerol <=> Phosphatidylserine. CDP-diacylglycerol + L-Serine <=> CMP + Phosphatidylserine (R01800, EC 2.7.8.8). Catalysed by CDP-diacylglycerol---serine O-phosphatidyltransferase: pssA (HC231_04730).
3. Phosphatidylserine <=> Phosphatidylethanolamine. Phosphatidylserine <=> Phosphatidylethanolamine + CO2 (R02055, EC 4.1.1.65). Catalysed by phosphatidylserine decarboxylase: psd (HC231_02575).
